Pantothenate and CoA biosynthesis in Gardnerella vaginalis (strain HMP9231)
Subsystem of Path2Models BMID000000142176, a genome-scale metabolic model of Gardnerella vaginalis (strain HMP9231). It holds 10 reactions and 8 genes.
The model assigns no subsystems; reactions are grouped by the KEGG pathway of their KEGG reaction, so a group may be only a fragment of its pathway. Arrows are two-way because the pipeline did not curate directions.

1. L-Valine:2-oxoglutarate aminotransferase, EC 2.6.1.42, 2.6.1.6
   3-methyl-2-oxobutanoate + L-glutamate <-> L-valine zwitterion + 2-oxoglutarate  (intracellular)
   Genes: HMPREF9231_0841 or HMPREF9231_0108

2. pyruvate:pyruvate acetaldehydetransferase (decarboxylating), EC 2.2.1.6, 4.1.3.18
   H(+) + 2 pyruvate <-> CO(2) + 2-acetyllactate  (intracellular)
   Genes: HMPREF9231_0674

3. ATP:dephospho-CoA 3'-phosphotransferase, EC 2.7.1.24
   H(+) + CoA + ADP <-> ATP + 3'-dephospho-CoA(2-)  (intracellular)
   Genes: HMPREF9231_0594

4. ATP:pantetheine-4'-phosphate adenylyltransferase, EC 2.7.7.3
   H(+) + ATP + D-pantetheine 4'-phosphate <-> diphosphate(3-) + 3'-dephospho-CoA(2-)  (intracellular)
   Genes: HMPREF9231_0402

5. Dephospho-CoA nucleotidohydrolase, EC 3.6.1.9
   H2O + 3'-dephospho-CoA(2-) <-> 2 H(+) + AMP + D-pantetheine 4'-phosphate  (intracellular)
   Genes: HMPREF9231_0402

6. ATP:pantothenate 4'-phosphotransferase, EC 2.7.1.33, 2.7.1.34
   H(+) + D-pantetheine 4'-phosphate + ADP <-> pantetheine + ATP  (intracellular)
   Genes: HMPREF9231_0649

7. CoA:apo-[acyl-carrier-protein] pantetheinephosphotransferase, EC 2.7.8.-, 2.7.8.7
   CoA + apo-[acyl-carrier protein] <-> adenosine 3',5'-bisphosphate + holo-[acyl-carrier protein]  (intracellular)
   Genes: HMPREF9231_0309

8. ATP:pantothenate 4'-phosphotransferase, EC 2.7.1.33
   H(+) + N-[(R)-4-phosphonatopantothenoyl]-L-cysteinate + ADP <-> ATP + N-[(R)-pantothenoyl]-L-cysteinate  (intracellular)
   Genes: HMPREF9231_0649

9. ATP:pantothenate 4'-phosphotransferase, EC 2.7.1.33
   H(+) + (R)-4'-phosphopantothenate + ADP <-> ATP + (R)-pantothenate  (intracellular)
   Genes: HMPREF9231_0649

10. (R)-Pantoate:NADP+ 2-oxidoreductase, EC 1.1.1.169
   H(+) + NADPH + 2-dehydropantoate <-> NADP(+) + (R)-pantoate  (intracellular)
   Genes: HMPREF9231_0081

Genes: HMPREF9231_0841, HMPREF9231_0108, HMPREF9231_0674, HMPREF9231_0594, HMPREF9231_0309, HMPREF9231_0649, HMPREF9231_0081, HMPREF9231_0402